Cardiolipin Biosynthesis CL(a-13:0/a-15:0/a-17:0/i-12:0)[rac] (SMP0590686)

Organism: Rattus norvegicus
Category: Metabolite Pathway / Metabolic
Propagated by homology from SMP0359970

Description:
Cardiolipin (CL) is an important component of the inner mitochondrial membrane where it constitutes about 20% of the total lipid composition. It is essential for the optimal function of numerous enzymes that are involved in mitochondrial energy metabolism (Wikipedia). Cardiolipin biosynthesis occurs mainly in the mitochondria, but there also exists an alternative synthesis route for CDP-diacylglycerol that takes place in the endoplasmic reticulum. This second route may supplement this pathway. All membrane-localized enzymes are coloured dark green in the image. First, dihydroxyacetone phosphate (or glycerone phosphate) from glycolysis is used by the cytosolic enzyme glycerol-3-phosphate dehydrogenase [NAD(+)] to synthesize sn-glycerol 3-phosphate. Second, the mitochondrial outer membrane enzyme glycerol-3-phosphate acyltransferase esterifies an acyl-group to the sn-1 position of sn-glycerol 3-phosphate to form 1-acyl-sn-glycerol 3-phosphate (lysophosphatidic acid or LPA). Third, the enzyme 1-acyl-sn-glycerol-3-phosphate acyltransferase converts LPA into phosphatidic acid (PA or 1,2-diacyl-sn-glycerol 3-phosphate) by esterifying an acyl-group to the sn-2 position of the glycerol backbone. PA is then transferred to the inner mitochondrial membrane to continue cardiolipin synthesis. Fourth, magnesium-dependent phosphatidate cytidylyltransferase catalyzes the conversion of PA into CDP-diacylglycerol. Fifth, CDP-diacylglycerol--glycerol-3-phosphate 3-phosphatidyltransferase synthesizes phosphatidylglycerophosphate (PGP). Sixth, phosphatidylglycerophosphatase and protein-tyrosine phosphatase dephosphorylates PGP to form phosphatidylglycerol (PG). Last, cardiolipin synthase catalyzes the synthesis of cardiolipin by transferring a phosphatidyl group from a second CDP-diacylglycerol to PG. It requires a divalent metal cation cofactor.

References:
PMID 15057822, PMID 22673903, PMID 15489334, PMID 15632090